SRR9220650.asm1 (Gibbons-Lab/2021_microbiome_course_data): Energy Metabolism
Organism: an organism or community that the file does not name
7 reactions and 15 genes.
The model file names no subsystems; reactions are grouped by the subsystem or pathway that their identifiers have in BiGG, VMH, KEGG or MetaCyc, so a group may be only a fragment of its pathway.

reaction | equation | compartment | EC | gene rule | PMID
Cytochrome-c oxidase (2 protons translocated) periplasm | 2 Ferrocytochrome C [cytosol] + 4 H+ [cytosol] + 0.5 O2 [cytosol] -> 2 Ferricytochrome c [cytosol] + H2O [cytosol] + 2 H+ [periplasm] | several | 1.9.3.1 | k141_105_72 and k141_105_73 | -
Cytochrome b Cytochrome c electron transfer | Ferricytochrome c + Ferrocytochrome c C42H53FeN8O6S2 <-> Ferricytochrome b + Ferrocytochrome C | cytosol | - | k141_37_2 | -
Cytochrome b Menaquinone oxidoreductase | 2 Ferricytochrome b [cytosol] + Menaquinol 8 [cytosol] -> 2 Ferrocytochrome c C42H53FeN8O6S2 [cytosol] + 2 H+ [periplasm] + Menaquinone 8 [cytosol] | several | - | k141_142_129 | -
Menaquinone:FAD oxidoreductase | FADH2 + Menaquinone 8 -> FAD + Menaquinol 8 | cytosol | - | k141_142_156 or k141_142_157 or k141_146_123 | -
Menaquinone cytochrome oxidoreductase (periplasmic) 3 proton translocated / 2e- | 2 Ferricytochrome c [cytosol] + H+ [cytosol] + Menaquinol 8 [cytosol] -> 2 Ferrocytochrome C [cytosol] + 3 H+ [periplasm] + Menaquinone 8 [cytosol] | several | - | k141_46_73 | -
Formate Dehydrogenase (menaquinone-8) (periplasm) 2 protons | Formate [periplasm] + 3 H+ [cytosol] + Menaquinone 8 [cytosol] -> CO2 [periplasm] + 2 H+ [periplasm] + Menaquinol 8 [cytosol] | several | 1.2.2.1 | k141_77_718 and k141_77_719 | -
Hydrogenase (menaquinone8: 2 protons) | Hydrogen [cytosol] + 2 H+ [cytosol] + Menaquinone 8 [cytosol] -> 2 H+ [extracellular space] + Menaquinol 8 [cytosol] | several | - | k141_113_247 and k141_113_248 and k141_113_265 and k141_143_62 and k141_77_151 | -

Genes: k141_105_72, k141_105_73, k141_37_2, k141_142_129, k141_46_73, k141_142_156, k141_142_157, k141_146_123, k141_77_718, k141_77_719, k141_113_247, k141_113_248, k141_113_265, k141_143_62, k141_77_151